One subsystem of Oscillatoria-nigro-viridis (paromita98/RECONSTRUCTION-OF-GENOME-SCALE-METABOLIC-MODEL), a genome-scale metabolic model of an organism or community that the file does not name: 3 reactions and 1 gene.

1. Formate:NADP+ oxidoreductase, EC 1.17.1.10
   NADP + Formate => CO2 + NADPH  (cytosol)
   Genes: NC_019729_1_6791568_6789400

2. carbon monoxide dehydrogenase/acetyl-CoA synthase (CODH/ACS), EC 1.2.7.4
   H+ + Acetyl-CoA + H4MPT => CoA + CO + 5-Methyl-H4MPT  (cytosol) Closed in the default model.

3. carbon-monoxide,water:ferredoxin oxidoreductase, EC 1.2.7.4
   H2O + CO + 2 Oxidizedferredoxin <=> 3 H+ + CO2 + 2 Reducedferredoxin  (cytosol)

Subsystem: carbon tetrachloride degradation II